model_glucose_p_ace_ethanol (bioasp/seed2lp): Histidine metabolism
Organism: Escherichia coli str. K-12 substr. MG1655
10 reactions and 9 genes.
The model file names no subsystems; reactions are grouped by the subsystem or pathway that their identifiers have in BiGG, VMH, KEGG or MetaCyc, so a group may be only a fragment of its pathway.

1. Phosphoribosylpyrophosphate synthetase, EC 2.7.6.1
   ATP + Alpha-D-Ribose 5-phosphate ⇌ AMP + H+ + 5-Phospho-alpha-D-ribose 1-diphosphate  (cytosol)
   Genes: prs [b1207]

2. ATP phosphoribosyltransferase, EC 2.4.2.17
   ATP + 5-Phospho-alpha-D-ribose 1-diphosphate → Diphosphate + 1-(5-Phosphoribosyl)-ATP  (cytosol)
   Genes: hisG [b2019]

3. Phosphoribosyl-ATP pyrophosphatase, EC 3.6.1.31
   H2O + 1-(5-Phosphoribosyl)-ATP → H+ + Diphosphate + 1-(5-Phosphoribosyl)-AMP  (cytosol)
   Genes: hisI [b2026]

4. Phosphoribosyl-AMP cyclohydrolase, EC 3.5.4.19
   H2O + 1-(5-Phosphoribosyl)-AMP → 1-(5-Phosphoribosyl)-5-[(5-phosphoribosylamino)methylideneamino]imidazole-4-carboxamide  (cytosol)
   Genes: hisI [b2026]

5. 1-(5-phosphoribosyl)-5-[(5-phosphoribosylamino)methylideneamino)imidazole-4-carboxamide isomerase, EC 5.3.1.16
   1-(5-Phosphoribosyl)-5-[(5-phosphoribosylamino)methylideneamino]imidazole-4-carboxamide ⇌ 5-[(5-phospho-1-deoxyribulos-1-ylamino)methylideneamino]-1-(5-phosphoribosyl)imidazole-4-carboxamide  (cytosol)
   Genes: hisA [b2024]

6. Imidazole-glycerol-3-phosphate synthase, EC 4.1.3.-, 2.4.2.-
   L-Glutamine + 5-[(5-phospho-1-deoxyribulos-1-ylamino)methylideneamino]-1-(5-phosphoribosyl)imidazole-4-carboxamide → 5-Amino-1-(5-Phospho-D-ribosyl)imidazole-4-carboxamide + D-erythro-1-(Imidazol-4-yl)glycerol 3-phosphate + L-Glutamate + H+  (cytosol)
   Genes: hisH [b2023] and hisF [b2025]

7. Imidazoleglycerol-phosphate dehydratase, EC 4.2.1.19
   D-erythro-1-(Imidazol-4-yl)glycerol 3-phosphate → H2O + 3-(Imidazol-4-yl)-2-oxopropyl phosphate  (cytosol)
   Genes: hisB [b2022]

8. Histidinol-phosphate transaminase, EC 2.6.1.9
   L-Glutamate + 3-(Imidazol-4-yl)-2-oxopropyl phosphate → 2-Oxoglutarate + L-Histidinol phosphate  (cytosol)
   Genes: hisC [b2021]

9. Histidinol-phosphatase, EC 3.1.3.15
   H2O + L-Histidinol phosphate → L-Histidinol + Phosphate  (cytosol)
   Genes: hisB [b2022]

10. Histidinol dehydrogenase, EC 1.1.1.23
   H2O + L-Histidinol + 2 NAD+ → 3 H+ + L-Histidine + 2 NADH  (cytosol)
   Genes: hisD [b2020]

Genes: hisG, hisD, hisB, hisC, hisH, hisF, hisI, hisA, prs